One subsystem of Path2Models BMID000000141407, a genome-scale metabolic model of Nitrosomonas europaea (strain ATCC 19718 / NBRC 14298): 10 reactions and 11 genes.
The model assigns no subsystems; reactions are grouped by the KEGG pathway of their KEGG reaction, so a group may be only a fragment of its pathway. Arrows are two-way because the pipeline did not curate directions.

reaction | equation | compartment | EC | gene rule | PMID
Phenylacetate:CoA ligase | diphosphate(3-) + AMP + phenylacetyl-CoA(4-) <=> CoA + ATP + phenylacetate | intracellular | 6.2.1.-, 6.2.1.30 | NE0796 | -
L-Phenylalanine:2-oxoglutarate aminotransferase | 2-oxoglutarate + L-phenylalanine <=> keto-phenylpyruvate + L-glutamate | intracellular | 2.6.1.1, 2.6.1.24, 2.6.1.42, 2.6.1.5, 2.6.1.57, 2.6.1.58, 2.6.1.60, 2.6.1.7, 2.6.1.9 | NE0336 or NE0647 or NE0786 or MetaCyc_GJNO_807_MONOMER | -
D-Phenylalanine:2-oxoglutarate aminotransferase | 2-oxoglutarate + D-phenylalanine zwitterion <=> keto-phenylpyruvate + D-glutamate | intracellular | 2.6.1.21 | NE1486 | -
L-phenylalanine:NAD+ oxidoreductase (deaminating) | H2O + NAD(+) + L-phenylalanine <=> H(+) + NADH(2-) + NH4(+) + keto-phenylpyruvate | intracellular | 1.4.1.20, 1.4.1.9 | NE0336 or NE0647 or NE0786 | -
Phenylethylalcohol:NAD+ oxidoreductase | H(+) + NADH(2-) + phenylacetaldehyde <=> 2-phenylethanol + NAD(+) | intracellular | 1.1.1.1, 1.1.1.90 | NE0742 or MetaCyc_GJNO_640_MONOMER or MetaCyc_GJNO_842_MONOMER | -
acetaldehyde:NAD+ oxidoreductase (CoA-acetylating) | H(+) + NADH(2-) + acetyl-CoA(4-) <=> CoA + acetaldehyde + NAD(+) | intracellular | 1.2.1.10 | MetaCyc_GJNO_640_MONOMER | -
(S)-3-hydroxyacyl-CoA:NAD+ oxidoreductase | H(+) + NADH(2-) + 3-oxoadipyl-CoA(5-) <=> 3-hydroxyadipyl-CoA + NAD(+) | intracellular | 1.1.1.157, 1.1.1.35 | MetaCyc_GJNO_1559_MONOMER | -
L-Phenylalanine:oxygen oxidoreductase (deaminating) | H2O + dioxygen + L-phenylalanine <=> NH4(+) + keto-phenylpyruvate + hydrogen peroxide | intracellular | 1.4.3.2 | NE0336 or NE0647 or NE0786 | -
L-phenylalanine:pyruvate aminotransferase | pyruvate + L-phenylalanine <=> keto-phenylpyruvate + L-alanine zwitterion | intracellular | 2.6.1.58 | NE0336 or NE0647 or NE0786 | -
Succinyl-CoA:acetyl-CoA C-acyltransferase | CoA + 3-oxoadipyl-CoA(5-) <=> acetyl-CoA(4-) + succinyl-CoA(5-) | intracellular | 2.3.1.-, 2.3.1.16, 2.3.1.174 | NE1527 | -

Subsystem: Phenylalanine metabolism